ecoli_k12_genome (kshitijtandon/fisabio-gapseq-workshop): 8-amino-7-oxononanoate biosynthesis IV
Organism: an organism or community that the file does not name
40 reactions and 9 genes.

- H+ + L-Alanine + Pimeloyl-CoA → CO2 + CoA + 8-Amino-7-oxononanoate in the cytosol. 6-Carboxyhexanoyl-CoA:L-alanine C-carboxyhexanoyltransferase (decarboxylating) (EC 2.3.1.47), encoded by NP_415297.1 or NP_418074.1.
- H+ + NADH + (2E)-Dodecenoyl-[acp] → NAD + Dodecanoyl-ACP in the cytosol. Dodecanoyl-[acyl-carrier protein]:malonyl-CoA C-acyltransferase(decarboxylating, oxoacyl- and enoyl-reducing) (EC 1.3.1.9), encoded by NP_414579.4 or NP_415804.1 or NP_416216.5 or NP_416319.1.
- (R)-3-Hydroxybutanoyl-[acyl-carrier protein] → H2O + But-2-enoyl-[acyl-carrier protein] in the cytosol. (3R)-3-Hydroxybutanoyl-[acyl-carrier-protein] hydro-lyase (EC 4.2.1.59, 4.2.1.58, 4.2.1.60, 4.2.1.61), encoded by NP_414722.1 or NP_415474.1.
- H+ + NADH + But-2-enoyl-[acyl-carrier protein] → NAD + Butyryl-ACP in the cytosol. Butyryl-[acyl-carrier protein]:malonyl-CoA C-acyltransferase(decarboxylating, oxoacyl- and enoyl-reducing) (EC 1.3.1.9), encoded by NP_414579.4 or NP_415804.1 or NP_416216.5 or NP_416319.1.
- (R)-3-Hydroxyacyl-[acyl-carrier protein] ⇌ H2O + But-2-enoyl-[acyl-carrier protein] in the cytosol. 3-hydroxyacyl-[acyl-carrier-protein] dehydratase (n-C4:0) (EC 4.2.1.59, 4.2.1.58, 4.2.1.60, 4.2.1.61), encoded by NP_414722.1 or NP_415474.1.
- D-3-Hydroxyhexanoyl-[acp] ⇌ H2O + (2E)-Hexenoyl-[acp] in the cytosol. (3R)-3-Hydroxybutanoyl-[acyl-carrier-protein] hydro-lyase (EC 4.2.1.59, 4.2.1.58, 4.2.1.60, 4.2.1.61), encoded by NP_414579.4 or NP_414722.1 or NP_415474.1 or NP_416216.5 or NP_416319.1.
- H+ + NADH + (2E)-Hexenoyl-[acp] → NAD + Hexanoyl-ACP in the cytosol. Hexanoyl-[acyl-carrier protein]:malonyl-CoA C-acyltransferase(decarboxylating, oxoacyl- and enoyl-reducing) (EC 1.3.1.9), encoded by NP_414579.4 or NP_415804.1 or NP_416216.5 or NP_416319.1.
- R-3-hydroxypalmitoyl-acyl-carrierprotein- ⇌ H2O + (2E)-Hexadecenoyl-[acp] in the cytosol. (3R)-3-Hydroxypalmitoyl-[acyl-carrier-protein] hydro-lyase (EC 4.2.1.59, 4.2.1.58, 4.2.1.60, 4.2.1.61), encoded by NP_414579.4 or NP_414722.1 or NP_415474.1 or NP_416216.5 or NP_416319.1.
- H+ + NADH + (2E)-Hexadecenoyl-[acp] → NAD + hexadecanoyl-acp in the cytosol. Hexadecanoyl-[acyl-carrier protein]:malonyl-CoA C-acyltransferase(decarboxylating, oxoacyl- and enoyl-reducing) (EC 1.3.1.9), encoded by NP_414579.4 or NP_415804.1 or NP_416216.5 or NP_416319.1.
- H+ + NADH + (2E)-Hexadecenoyl-[acp] → NAD + Palmitoyl-ACP in the cytosol. trans hexadecenoyl-[acp] reductase (EC 1.3.1.9), encoded by NP_415804.1.
- (R)-3-Hydroxyoctanoyl-[acyl-carrier protein] → H2O + (2E)-Octenoyl-[acp] in the cytosol. (3R)-3-Hydroxybutanoyl-[acyl-carrier-protein] hydro-lyase (EC 4.2.1.59, 4.2.1.58, 4.2.1.60, 4.2.1.61), encoded by NP_414579.4 or NP_414722.1 or NP_415474.1 or NP_416216.5 or NP_416319.1.
- H+ + NADH + (2E)-Octenoyl-[acp] → NAD + Octanoyl-ACP in the cytosol. Octanoyl-[acyl-carrier protein]:malonyl-CoA C-acyltransferase(decarboxylating, oxoacyl- and enoyl-reducing) (EC 1.3.1.9), encoded by NP_414579.4 or NP_415804.1 or NP_416216.5 or NP_416319.1.
- HMA ⇌ H2O + (2E)-Tetradecenoyl-[acp] in the cytosol. (3R)-3-Hydroxypalmitoyl-[acyl-carrier-protein] hydro-lyase (EC 4.2.1.59, 4.2.1.58, 4.2.1.60, 4.2.1.61), encoded by NP_414579.4 or NP_414722.1 or NP_415474.1 or NP_416216.5 or NP_416319.1.
- H+ + NADH + (2E)-Tetradecenoyl-[acp] → NAD + Myristoyl-ACP in the cytosol. Tetradecanoyl-[acyl-carrier protein]:malonyl-CoA C-acyltransferase(decarboxylating, oxoacyl- and enoyl-reducing) (EC 1.3.1.9), encoded by NP_414579.4 or NP_415804.1 or NP_416216.5 or NP_416319.1.
- NADP + R-3-hydroxypalmitoyl-acyl-carrierprotein- ⇌ H+ + NADPH + 3-oxohexadecanoyl-acp in the cytosol. (3R)-3-Hydroxypalmitoyl-[acyl-carrier-protein]:NADP+ oxidoreductase (EC 1.1.1.100), encoded by NP_414579.4 or NP_415611.1 or NP_416216.5 or NP_416319.1.
- NADP + D-3-Hydroxyhexanoyl-[acp] ⇌ H+ + NADPH + 3-Oxohexanoyl-[acp] in the cytosol. (3R)-3-Hydroxyhexanoyl-[acyl-carrier-protein]:NADP+ oxidoreductase (EC 1.1.1.100), encoded by NP_414579.4 or NP_415611.1 or NP_416216.5 or NP_416319.1.
- H+ + NADPH + 3-oxodecanoyl-acp → NADP + (R)-3-Hydroxydecanoyl-[acyl-carrier protein] in the cytosol. (3R)-3-Hydroxydecanoyl-[acyl-carrier-protein]:NADP+ oxidoreductase (EC 1.1.1.100), encoded by NP_414579.4 or NP_415611.1 or NP_416216.5 or NP_416319.1.
- (R)-3-Hydroxydecanoyl-[acyl-carrier protein] ⇌ H2O + (2E)-Decenoyl-[acp] in the cytosol. (3R)-3-Hydroxybutanoyl-[acyl-carrier-protein] hydro-lyase (EC 4.2.1.59, 4.2.1.58, 4.2.1.60, 4.2.1.61), encoded by NP_414579.4 or NP_414722.1 or NP_415474.1 or NP_416216.5 or NP_416319.1.
- H+ + NADH + (2E)-Decenoyl-[acp] → NAD + Decanoyl-ACP in the cytosol. Decanoyl-[acyl-carrier protein]:malonyl-CoA C-acyltransferase(decarboxylating, oxoacyl- and enoyl-reducing) (EC 1.3.1.9), encoded by NP_414579.4 or NP_415804.1 or NP_416216.5 or NP_416319.1.
- NADP + (R)-3-Hydroxybutanoyl-[acyl-carrier protein] ⇌ H+ + NADPH + Acetoacetyl-ACP in the cytosol. (3R)-3-Hydroxybutanoyl-[acyl-carrier protein]:NADP+ oxidoreductase (EC 1.1.1.100), encoded by NP_414579.4 or NP_415611.1 or NP_416216.5 or NP_416319.1.
- NADP + D-3-Hydroxydodecanoyl-[acp] ⇌ H+ + NADPH + 3-oxododecanoyl-acp in the cytosol. (3R)-3-Hydroxydodecanoyl-[acyl-carrier-protein]:NADP+ oxidoreductase (EC 1.1.1.100), encoded by NP_414579.4 or NP_415611.1 or NP_416216.5 or NP_416319.1.
- NADP + (R)-3-Hydroxyoctanoyl-[acyl-carrier protein] ⇌ H+ + NADPH + 3-oxooctanoyl-acp in the cytosol. (3R)-3-Hydroxyoctanoyl-[acyl-carrier-protein]:NADP+ oxidoreductase (EC 1.1.1.100), encoded by NP_414579.4 or NP_415611.1 or NP_416216.5 or NP_416319.1.
- NADP + HMA ⇌ H+ + NADPH + 3-oxotetradecanoyl-acp in the cytosol. (3R)-3-Hydroxytetradecanoyl-[acyl-carrier-protein]:NADP+ oxidoreductase (EC 1.1.1.100), encoded by NP_414579.4 or NP_415611.1 or NP_416216.5 or NP_416319.1.
- H+ + NADH + trans-2,3-Dehydroacyl-[acyl-carrier protein] → NAD + Acyl-[acyl-carrier protein] in the cytosol. acyl-[acyl-carrier-protein]:NAD+ oxidoreductase (EC 1.3.1.9), encoded by NP_415804.1.
- R-3-hydroxypalmitoyl-acyl-carrierprotein- ⇌ H2O + 2-Hexadecenoyl-[acyl-carrier protein] in the cytosol. (3R)-3-Hydroxypalmitoyl-[acyl-carrier protein] hydro-lyase (EC 4.2.1.59, 4.2.1.58, 4.2.1.60, 4.2.1.61), encoded by NP_414722.1 or NP_415474.1.
- H+ + NADH + (2E)-Octadecenoyl-[acp] → NAD + Stearoyl-[acyl-carrier protein] in the cytosol. rxn07579 (EC 1.3.1.9), encoded by NP_415804.1.
- H+ + NADPH + 3-oxo-cis-dodec-5-enoyl-[acyl-carrier protein] ⇌ NADP + (R)-3-hydroxy-cis-dodec-5-enoyl-[acyl-carrier protein] in the cytosol. 3-oxoacyl-[acyl-carrier-protein] reductase (n-C12:1) (EC 1.1.1.100), encoded by NP_415611.1.
- (R)-3-hydroxy-cis-dodec-5-enoyl-[acyl-carrier protein] → H2O + trans-3-cis-5-dodecenoyl-[acyl-carrier protein] in the cytosol. 3-hydroxyacyl-[acyl-carrier-protein] dehydratase (n-C12:1) (EC 4.2.1.59, 4.2.1.58, 4.2.1.60, 4.2.1.61), encoded by NP_414722.1 or NP_415474.1.
- H+ + NADH + trans-3-cis-5-dodecenoyl-[acyl-carrier protein] ⇌ NAD + cis-dodec-5-enoyl-[acyl-carrier protein] in the cytosol. enoyl-[acyl-carrier-protein] reductase (NADH) (n-C12:1) (EC 1.3.1.9), encoded by NP_415804.1.
- H+ + NADPH + 3-oxo-cis-myristol-7-eoyl-[acyl-carrier protein] ⇌ NADP + (R)-3-hydroxy-cis-myristol-7-eoyl-[acyl-carrier protein] in the cytosol. 3-oxoacyl-[acyl-carrier-protein] reductase (n-C14:1) (EC 1.1.1.100), encoded by NP_415611.1.
- (R)-3-hydroxy-cis-myristol-7-eoyl-[acyl-carrier protein] → H2O + trans-3-cis-7-myristoleoyl-[acyl-carrier protein] in the cytosol. 3-hydroxyacyl-[acyl-carrier-protein] dehydratase (n-C14:1) (EC 4.2.1.59, 4.2.1.58, 4.2.1.60, 4.2.1.61), encoded by NP_414722.1 or NP_415474.1.
- H+ + NADH + trans-3-cis-7-myristoleoyl-[acyl-carrier protein] ⇌ NAD + Tetradecenoyl-ACP in the cytosol. enoyl-[acyl-carrier-protein] reductase (NADH) (n-C14:1) (EC 1.3.1.9), encoded by NP_415804.1.
- H+ + NADPH + 3-oxo-cis-palm-9-eoyl-[acyl-carrier protein] ⇌ NADP + (R)-3-hydroxy-cis-palm-9-eoyl-[acyl-carrier protein] in the cytosol. 3-oxoacyl-[acyl-carrier-protein] reductase (n-C16:1) (EC 1.1.1.100), encoded by NP_415611.1.
- (R)-3-hydroxy-cis-palm-9-eoyl-[acyl-carrier protein] → H2O + trans-3-cis-9-palmitoleoyl-[acyl-carrier protein] in the cytosol. 3-hydroxyacyl-[acyl-carrier-protein] dehydratase (n-C16:1) (EC 4.2.1.59, 4.2.1.58, 4.2.1.60, 4.2.1.61), encoded by NP_414722.1 or NP_415474.1.
- H+ + NADH + trans-3-cis-9-palmitoleoyl-[acyl-carrier protein] ⇌ NAD + Hexadecenoyl-ACP in the cytosol. enoyl-[acyl-carrier-protein] reductase (NADH) (n-C16:1) (EC 1.3.1.9), encoded by NP_415804.1.
- H+ + NADPH + 3-Oxooctadecanoyl-[acyl-carrier protein] ⇌ NADP + R-3-Hydroxyoctadecanoyl-acyl-carrierprotein- in the cytosol. 3-oxoacyl-[acyl-carrier-protein] reductase (n-C18:0) (EC 1.1.1.100), encoded by NP_415611.1.
- R-3-Hydroxyoctadecanoyl-acyl-carrierprotein- → H2O + trans-octadec-2-enoyl-[acyl-carrier protein] in the cytosol. 3-hydroxyacyl-[acyl-carrier-protein] dehydratase (n-C18:0) (EC 4.2.1.59, 4.2.1.58, 4.2.1.60, 4.2.1.61), encoded by NP_414722.1 or NP_415474.1.
- H+ + NADPH + 3-oxo-cis-vacc-11-enoyl-[acyl-carrier protein] ⇌ NADP + (R)-3-hydroxy-cis-vacc-11-enoyl-[acyl-carrier protein] in the cytosol. 3-oxoacyl-[acyl-carrier-protein] reductase (n-C18:1) (EC 1.1.1.100), encoded by NP_415611.1.
- (R)-3-hydroxy-cis-vacc-11-enoyl-[acyl-carrier protein] → H2O + trans-3-cis-11-vacceoyl-[acyl-carrier protein] in the cytosol. 3-hydroxyacyl-[acyl-carrier-protein] dehydratase (n-C18:1) (EC 4.2.1.59, 4.2.1.58, 4.2.1.60, 4.2.1.61), encoded by NP_414722.1 or NP_415474.1.
- H+ + NADH + trans-3-cis-11-vacceoyl-[acyl-carrier protein] ⇌ NAD + Octadecenoyl-ACP in the cytosol. enoyl-[acyl-carrier-protein] reductase (NADH) (n-C18:1) (EC 1.3.1.9), encoded by NP_415804.1.

Genes: NP_415297.1, NP_418074.1, NP_414579.4, NP_415804.1, NP_416216.5, NP_416319.1, NP_414722.1, NP_415474.1, NP_415611.1